Histidine metabolism in Pan paniscus
Subsystem of Path2Models BMID000000142379, a genome-scale metabolic model of Pan paniscus. It holds 17 reactions and 25 genes.
The model assigns no subsystems; reactions are grouped by the KEGG pathway of their KEGG reaction, so a group may be only a fragment of its pathway. Arrows are two-way because the pipeline did not curate directions.

- H(+) + H2O + 4-Imidazolone-5-propanoate <-> H(+) + N-formimidoyl-L-glutamate(1-) in the intracellular. 4-imidazolone-5-propanoate amidohydrolase (EC 3.5.2.7), encoded by AMDHD1.
- L-glutamate + 5-formimidoyltetrahydrofolate(2-) <-> N-formimidoyl-L-glutamate(1-) + (6S)-5,6,7,8-tetrahydrofolate in the intracellular. 5-Formiminotetrahydrofolate:L-glutamate N-formiminotransferase (EC 2.1.2.5, 4.3.1.4), encoded by FTCD.
- H2O + N-formimidoyl-L-glutamate(1-) <-> formamide + L-glutamate in the intracellular. N-Formimino-L-glutamate formiminohydrolase (EC 3.5.3.8), encoded by FTCD.
- H(+) + 4-Imidazolone-5-propanoate <-> H(+) + H2O + trans-urocanate in the intracellular. 4,5-Dihydro-4-oxo-5-imidazolepropanoate hydro-lyase (EC 4.2.1.49), encoded by UROC1.
- NH4(+) + trans-urocanate <-> L-histidine zwitterion in the intracellular. L-histidine ammonia-lyase (urocanate-forming) (EC 4.3.1.3), encoded by HAL.
- carnosine zwitterion + H2O <-> L-histidine zwitterion + beta-alanine zwitterion in the intracellular. Nalpha-(beta-alanyl)-L-histidine hydrolase (EC 3.4.13.18, 3.4.13.20, 3.4.13.3), encoded by CNDP1 or CNDP1.
- H(+) + diphosphate(3-) + AMP + carnosine zwitterion <-> L-histidine zwitterion + beta-alanine zwitterion + ATP in the intracellular. L-histidine:beta-alanine ligase (AMP-forming) (EC 6.3.2.11), encoded by CARNS1.
- H(+) + diphosphate(3-) + AMP + anserine zwitterion <-> beta-alanine zwitterion + ATP + N(pros)-methyl-L-histidine in the intracellular. N(pai)-methyl-L-histidine:beta-alanine ligase (AMP-forming) (EC 3.4.13.20, 6.3.2.11), encoded by CARNS1.
- H(+) + S-adenosyl-L-homocysteine + N(pros)-methyl-L-histidine <-> L-histidine zwitterion + S-adenosyl-L-methionine in the intracellular. S-adenosyl-L-methionine:L-histidine N-methyltransferase (EC 2.1.1.-), encoded by HEMK1 or METTL6.
- H(+) + S-adenosyl-L-homocysteine + N(tele)-methylhistaminium <-> S-adenosyl-L-methionine + histaminium in the intracellular. S-Adenosyl-L-methionine:histamine N-tele-methyltransferase (EC 2.1.1.8), encoded by HNMT.
- H(+) + L-histidine zwitterion <-> CO(2) + histaminium in the intracellular. L-histidine carboxy-lyase (histamine-forming) (EC 4.1.1.22, 4.1.1.28), encoded by DDC or HDC.
- H2O + dioxygen + histaminium <-> NH4(+) + imidazole-4-acetaldehyde + hydrogen peroxide in the intracellular. 1H-Imidazole-4-ethanamine:oxygen oxidoreductase (deaminating) (copper-containing) (EC 1.4.3.22, 1.4.3.6), encoded by AOC1.
- 2 H(+) + NADH(2-) + imidazole-4-acetate <-> imidazole-4-acetaldehyde + H2O + NAD(+) in the intracellular. Imidazole acetaldehyde:NAD+ oxidoreductase (EC 1.2.1.3), encoded by ALDH3A2 or ALDH2 or ALDH7A1 or ALDH1B1 or ALDH9A1.
- H2O + 1-methylimidazole-4-acetaldehyde + NAD(+) <-> H(+) + H(+) + NADH(2-) + 3-Methylimidazoleacetic acid in the intracellular. 3-Methylimidazole acetaldehyde:NAD+ oxidoreductase (EC 1.2.1.5), encoded by ALDH1A3 or ALDH3A1 or ALDH3B2 or LOC100993681.
- H2O + N(tele)-methylhistaminium + dioxygen <-> NH4(+) + hydrogen peroxide + 1-methylimidazole-4-acetaldehyde in the intracellular. N-Methylhistamine:oxygen oxidoreductase (deaminating) (copper-containing) (EC 1.4.3.4), encoded by MAOB or MAOA.
- H2O + anserine zwitterion <-> beta-alanine zwitterion + N(pros)-methyl-L-histidine in the intracellular. beta-Alanyl-N(pai)-methyl-L-histidine hydrolase (EC 3.4.13.20, 3.4.13.5), encoded by CNDP1.
- H2O + N-formyl-L-aspartate(2-) <-> formate + L-aspartate(1-) in the intracellular. N-Formyl-L-aspartate amidohydrolase (EC 3.5.1.15, 3.5.1.8), encoded by ASPA or ACY3.

Genes: FTCD, AMDHD1, UROC1, HAL, CNDP1, CARNS1, DDC, HDC, ALDH3A2, ALDH2, ALDH7A1, ALDH1B1, ALDH9A1, MAOB, MAOA, ALDH1A3, ALDH3A1, ALDH3B2, LOC100993681, AOC1, HNMT, ASPA, ACY3, HEMK1, METTL6